1262880.0 (lanl/friendlyNets): Pyruvate metabolism
Organism: Eubacterium sp. CAG:156
6 reactions and 9 genes.
The model file names no subsystems; reactions are grouped by the subsystem or pathway that their identifiers have in BiGG, VMH, KEGG or MetaCyc, so a group may be only a fragment of its pathway.

1. oxaloacetate carboxy-lyase (pyruvate-forming) (rxn00162_c0), EC 1.1.1.38, 1.1.1.40, 4.1.1.112
   Oxaloacetate + H+ => CO2 + Pyruvate  (cytosol)
   Genes: CDA29001.1 or CDA29000.1

2. (R)-Lactate:NAD+ oxidoreductase (rxn00500_c0), EC 1.1.1.28
   D-Lactate + NAD <=> NADH + Pyruvate + H+  (cytosol)
   Genes: CDA28688.1

3. Acetyl phosphate phosphohydrolase (rxn00227_c0), EC 3.6.1.7
   H2O + Acetylphosphate => Phosphate + Acetate + H+  (cytosol)
   Genes: CDA28108.1

4. (S)-Malate:NADP+ oxidoreductase(oxaloacetate-decarboxylating) (rxn00161_c0), EC 1.1.1.40
   NADP + L-Malate => NADPH + CO2 + Pyruvate  (cytosol)
   Genes: CDA28856.1

5. Acetyl-CoA:formate C-acetyltransferase (rxn00157_c0), EC 2.3.1.54
   Acetyl-CoA + Formate => CoA + Pyruvate  (cytosol)
   Genes: CDA29312.1 or CDA29829.1 or CDA29314.1

6. (R)-S-Lactoylglutathione methylglyoxal-lyase (isomerizing) (rxn01834_c0), EC 4.4.1.5
   (R)-S-Lactoylglutathione <=> GSH + 2-Oxopropanal  (cytosol)
   Genes: CDA29883.1